Model Exported from COBRA Toolbox (ankueken/concordant_complexes): Cysteine Metabolism
Organism: Escherichia coli str. K-12 substr. MG1655
13 reactions and 25 genes.

1. alanyl aminopeptidase (cys-gly), EC 3.4.11.2
   Cys-Gly + H2O → L-Cysteine + Glycine  (cytoplasm)
   Genes: pepD [b0237] or pepN [b0932] or pepA [b4260] or pepB [b2523]

2. Cysteine Desulfhydrase, EC 4.1.99.1
   L-Cysteine + H2O → Hydrogen sulfide + Ammonium + Pyruvate  (cytoplasm)
   Genes: tnaA [b3708] or metC [b3008]

3. cysteine synthase, EC 2.5.1.47, 2.5.1.65
   O-Acetyl-L-serine + Hydrogen sulfide → Acetate + L-Cysteine + H+  (cytoplasm)
   Genes: cysK [b2414] or cysM [b2421]

4. D-cysteine desulfhydrase, EC 4.4.1.15
   D-Cysteine + H2O → Hydrogen sulfide + Ammonium + Pyruvate  (cytoplasm)
   Genes: dcyD [b1919]

5. L-cysteine sulfinic acid desulfurase, EC 4.1.1.12
   3-Sulfino-L-alanine + 2 H+ → L-Alanine + sulfur dioxide  (cytoplasm)
   Genes: csdA [b2810]

6. 3-mercaptopyruvate sulfurtransferase, EC 2.8.1.2
   Hydrogen cyanide + Mercaptopyruvate → H+ + Pyruvate + Thiocyanate  (cytoplasm)
   Genes: sseA [b2521]

7. Sulfate adenyltransferase, EC 2.7.7.4
   ATP + GTP + H2O + Sulfate → Adenosine 5'-phosphosulfate + GDP + Phosphate + Diphosphate  (cytoplasm)
   Genes: cysN [b2751] and cysD [b2752]

8. adenylyl-sulfate kinase, EC 2.7.1.25
   Adenosine 5'-phosphosulfate + ATP → ADP + H+ + 3'-Phosphoadenylyl sulfate  (cytoplasm)
   Genes: cysC [b2750]

9. phosphoadenylyl-sulfate reductase (thioredoxin), EC 1.8.4.8
   3'-Phosphoadenylyl sulfate + Reduced thioredoxin → 2 H+ + Adenosine 3',5'-bisphosphate + Sulfite + Oxidized thioredoxin  (cytoplasm)
   Genes: (cysH [b2762] and trxC [b2582]) or (cysH [b2762] and trxA [b3781])

10. 3',5'-bisphosphate nucleotidase, EC 3.1.3.7
   H2O + Adenosine 3',5'-bisphosphate → AMP + Phosphate  (cytoplasm)
   Genes: cysQ [b4214]

11. sulfite reductase (NADPH2), EC 1.8.2.2
   5 H+ + 3 NADPH + Sulfite → 3 H2O + Hydrogen sulfide + 3 NADP+  (cytoplasm)
   Genes: cysI [b2763] and cysJ [b2764]

12. phosphoadenylyl-sulfate reductase (glutaredoxin), EC 1.8.4.8
   glutaredoxin (reduced) + 3'-Phosphoadenylyl sulfate → glutaredoxin (oxidized) + 2 H+ + Adenosine 3',5'-bisphosphate + Sulfite  (cytoplasm)
   Genes: (cysH [b2762] and grxA [b0849]) or (cysH [b2762] and grxB [b1064]) or (cysH [b2762] and grxD [b1654]) or (cysH [b2762] and grxC [b3610])

13. serine O-acetyltransferase, EC 2.3.1.30
   Acetyl-CoA + L-Serine ⇌ O-Acetyl-L-serine + CoA  (cytoplasm)
   Genes: cysE [b3607]

Genes: cysC, pepD, pepN, pepA, pepB, cysQ, dcyD, tnaA, metC, cysK, cysM, csdA, sseA, cysH, trxC, trxA, grxA, grxB, grxD, grxC, cysN, cysD, cysE, cysI, cysJ